A KEGG organism pathway
Organism: Aurantimonas sp. HBX-1 (Prokaryotes > Bacteria > Alphaproteobacteria > Aurantimonas)
The steps and any description are KEGG's general ones. This genome's genes are matched to them by orthology.
Only part of this genome's gene assignments is listed here. (part 2 of 2)

## Further reactions
Pyruvate <=> Phosphoenolpyruvate. ATP + Pyruvate <=> ADP + Phosphoenolpyruvate (R00200, EC 2.7.1.40). Catalysed by pyruvate kinase: pyk (LXB15_14225).
Pyruvate <=> Acetyl-CoA. Pyruvate + CoA + NAD+ <=> Acetyl-CoA + CO2 + NADH + H+ (R00209, EC 1.2.1.104). Catalysed by pyruvate dehydrogenase E1 component subunit alpha: pdhA (LXB15_09045); pyruvate dehydrogenase E1 component subunit beta: LXB15_09040; dihydrolipoyl dehydrogenase: lpdA; pyruvate dehydrogenase E2 component (dihydrolipoyllysine-residue acetyltransferase): LXB15_09030.
L-Tyrosine <=> 3-(4-Hydroxyphenyl)pyruvate. L-Tyrosine + 2-Oxoglutarate <=> 3-(4-Hydroxyphenyl)pyruvate + L-Glutamate (R00734, EC 2.6.1.1). Catalysed by aspartate aminotransferase: LXB15_05065, LXB15_06440.
all-trans-Neurosporene <=> beta-Zeacarotene (R04801, EC 5.5.1.19). Catalysed by lycopene beta-cyclase: crtY.
all-trans-Neurosporene <=> Chloroxanthin. all-trans-Neurosporene + H2O <=> Chloroxanthin (R07532, EC 4.2.1.131). Catalysed by carotenoid 1,2-hydratase: LXB15_06400.
Chloroxanthin <=> 3,4-Dihydrospheroidene. Chloroxanthin + S-Adenosyl-L-methionine <=> 3,4-Dihydrospheroidene + S-Adenosyl-L-homocysteine (R07533, EC 2.1.1.210). Catalysed by demethylspheroidene O-methyltransferase: LXB15_06390.
Chloroxanthin <=> Demethylspheroidene (R07534, EC 1.3.99.27). Catalysed by 1-hydroxycarotenoid 3,4-desaturase: crtI.
Demethylspheroidene <=> Spheroidene. Demethylspheroidene + S-Adenosyl-L-methionine <=> Spheroidene + S-Adenosyl-L-homocysteine (R07535, EC 2.1.1.210). Catalysed by demethylspheroidene O-methyltransferase: LXB15_06390.
Spheroidene <=> Hydroxyspheroidene. Spheroidene + H2O <=> Hydroxyspheroidene (R07536, EC 4.2.1.131). Catalysed by carotenoid 1,2-hydratase: LXB15_06400.
Spheroidenone <=> Hydroxyspheroidenone. Spheroidenone + H2O <=> Hydroxyspheroidenone (R07539, EC 4.2.1.131). Catalysed by carotenoid 1,2-hydratase: LXB15_06400.
Dimethylallyl diphosphate <=> tRNA containing 6-isopentenyladenosine. Dimethylallyl diphosphate + tRNA adenine <=> Diphosphate + tRNA containing 6-isopentenyladenosine (R01122, EC 2.5.1.75). Catalysed by tRNA dimethylallyltransferase: miaA (LXB15_12135).
Dimethylallyl diphosphate <=> 1-Hydroxy-2-methyl-2-butenyl 4-diphosphate. Dimethylallyl diphosphate + 2 Oxidized ferredoxin + H2O <=> 1-Hydroxy-2-methyl-2-butenyl 4-diphosphate + 2 Reduced ferredoxin + 2 H+ (R08210, EC 1.17.7.4). Catalysed by 4-hydroxy-3-methylbut-2-en-1-yl diphosphate reductase: ispH.
Menaquinone <=> Menaquinol. Menaquinone + H+ + NADH <=> Menaquinol + NAD+ (R02964, EC 1.6.5.2). Catalysed by NAD(P)H dehydrogenase (quinone): wrbA (LXB15_10105).
Phylloquinol <=> Phylloquinone. Phylloquinone + NADH + H+ <=> Phylloquinol + NAD+ (R03816, EC 1.6.5.2). Catalysed by NAD(P)H dehydrogenase (quinone): wrbA.
Diacetyl <=> (S)-Acetoin. Diacetyl + NADH + H+ <=> (S)-Acetoin + NAD+ (R09078, EC 1.1.1.304). Catalysed by meso-butanediol dehydrogenase / (S,S)-butanediol dehydrogenase / diacetyl reductase: LXB15_02960.
2-Oxoglutarate <=> Succinyl-CoA. 2-Oxoglutarate + CoA + NAD+ <=> Succinyl-CoA + CO2 + NADH + H+ (R08549, EC 1.2.1.105). Catalysed by 2-oxoglutarate dehydrogenase E1 component: LXB15_19685; dihydrolipoyl dehydrogenase: lpdA; 2-oxoglutarate dehydrogenase E2 component (dihydrolipoamide succinyltransferase): odhB (LXB15_19690).
L-Glutamate <=> 2-Oxoglutarate. 2 L-Glutamate + NADP+ <=> L-Glutamine + 2-Oxoglutarate + NADPH + H+ (R00114, EC 1.4.1.13). Catalysed by glutamate synthase (NADPH) large chain: gltB (LXB15_14335); glutamate synthase (NADPH) small chain: LXB15_14330.
L-Glutamate <=> L-Glutamyl 5-phosphate. ATP + L-Glutamate <=> ADP + L-Glutamyl 5-phosphate (R00239, EC 2.7.2.11). Catalysed by glutamate 5-kinase: proB (LXB15_00500).
L-Glutamate <=> N-Acetyl-L-glutamate. Acetyl-CoA + L-Glutamate <=> CoA + N-Acetyl-L-glutamate (R00259, EC 2.3.1.1). Catalysed by glutamate N-acetyltransferase / amino-acid N-acetyltransferase: argJ (LXB15_01915).
N-Acetyl-L-glutamate <=> N-Acetyl-L-glutamate 5-phosphate. ATP + N-Acetyl-L-glutamate <=> ADP + N-Acetyl-L-glutamate 5-phosphate (R02649, EC 2.7.2.8). Catalysed by acetylglutamate kinase: argB (LXB15_16985).
L-Glutamate + L-Aspartate 4-semialdehyde <=> 2-Oxoglutarate + L-2,4-Diaminobutanoate (R06977, EC 2.6.1.76). Catalysed by diaminobutyrate-2-oxoglutarate transaminase: ectB (LXB15_00020).
Uroporphyrinogen I <=> Coproporphyrinogen I. Uroporphyrinogen I <=> Coproporphyrinogen I + 4 CO2 (R04972, EC 4.1.1.37). Catalysed by uroporphyrinogen decarboxylase: hemE.
Protoporphyrin <=> Magnesium protoporphyrin. ATP + Protoporphyrin + Magnesium cation + H2O <=> ADP + Orthophosphate + Magnesium protoporphyrin + 2 H+ (R03877, EC 6.6.1.1). Catalysed by magnesium chelatase subunit I: bchI (LXB15_06420).
Magnesium protoporphyrin <=> Magnesium protoporphyrin monomethyl ester. S-Adenosyl-L-methionine + Magnesium protoporphyrin <=> S-Adenosyl-L-homocysteine + Magnesium protoporphyrin monomethyl ester (R04237, EC 2.1.1.11). Catalysed by magnesium-protoporphyrin O-methyltransferase: bchM (LXB15_06300).
Magnesium protoporphyrin monomethyl ester <=> 13(1)-Hydroxy-magnesium-protoporphyrin IX 13-monomethyl ester. Magnesium protoporphyrin monomethyl ester + NADPH + H+ + Oxygen <=> 13(1)-Hydroxy-magnesium-protoporphyrin IX 13-monomethyl ester + NADP+ + H2O (R06265, EC 1.14.13.81). Catalysed by magnesium-protoporphyrin IX monomethyl ester (oxidative) cyclase: acsF (LXB15_06330).
13(1)-Hydroxy-magnesium-protoporphyrin IX 13-monomethyl ester <=> 13(1)-Oxo-magnesium-protoporphyrin IX 13-monomethyl ester. 13(1)-Hydroxy-magnesium-protoporphyrin IX 13-monomethyl ester + NADPH + H+ + Oxygen <=> 13(1)-Oxo-magnesium-protoporphyrin IX 13-monomethyl ester + NADP+ + 2 H2O (R06266, EC 1.14.13.81). Catalysed by magnesium-protoporphyrin IX monomethyl ester (oxidative) cyclase: acsF.
13(1)-Oxo-magnesium-protoporphyrin IX 13-monomethyl ester <=> Divinylprotochlorophyllide. 13(1)-Oxo-magnesium-protoporphyrin IX 13-monomethyl ester + NADPH + H+ + Oxygen <=> Divinylprotochlorophyllide + NADP+ + 2 H2O (R06267, EC 1.14.13.81). Catalysed by magnesium-protoporphyrin IX monomethyl ester (oxidative) cyclase: acsF.
3-Phospho-D-glycerate <=> 3-Phospho-D-glyceroyl phosphate. ATP + 3-Phospho-D-glycerate <=> ADP + 3-Phospho-D-glyceroyl phosphate (R01512, EC 2.7.2.3). Catalysed by phosphoglycerate kinase: LXB15_03535.
3-Phospho-D-glycerate <=> 3-Phosphonooxypyruvate. 3-Phospho-D-glycerate + NAD+ <=> 3-Phosphonooxypyruvate + NADH + H+ (R01513, EC 1.1.1.95). Catalysed by D-3-phosphoglycerate dehydrogenase / 2-oxoglutarate reductase: LXB15_07365.
L-Serine <=> Pyruvate. L-Serine <=> Pyruvate + Ammonia (R00220, EC 4.3.1.19). Catalysed by threonine dehydratase: ilvA (LXB15_10085).
L-Serine <=> O-Phospho-L-serine. O-Phospho-L-serine + H2O <=> L-Serine + Orthophosphate (R00582, EC 3.1.3.3). Catalysed by phosphoserine phosphatase: serB (LXB15_12140).
L-Cystathionine <=> L-Homocysteine. L-Cystathionine + H2O <=> L-Homocysteine + Ammonia + Pyruvate (R01286, EC 4.4.1.13). Catalysed by cysteine-S-conjugate beta-lyase: metC (LXB15_09790).
2-(2'-Methylthio)ethylmalic acid <=> 3-(2'-Methylthio)ethylmalic acid (R08620, EC 4.2.1.170). Catalysed by 3-isopropylmalate/(R)-2-methylmalate dehydratase large subunit: leuC.
2-Oxo-5-methylthiopentanoic acid <=> Homomethionine. 2-Oxo-5-methylthiopentanoic acid + L-Amino acid <=> Homomethionine + 2-Oxo acid (R08622, EC 2.6.1.-). Catalysed by branched-chain amino acid aminotransferase: LXB15_03950.
2-Phospho-D-glycerate <=> Phosphoenolpyruvate. 2-Phospho-D-glycerate <=> Phosphoenolpyruvate + H2O (R00658, EC 4.2.1.11). Catalysed by enolase 1/2/3: eno (LXB15_09055).
Ammonia <=> L-Glutamine. L-Glutamine + H2O <=> L-Glutamate + Ammonia (R00256, EC 3.5.1.2, 6.3.5.5). Catalysed by carbamoyl-phosphate synthase large subunit: carB; carbamoyl-phosphate synthase small subunit: carA; phosphoribosylformylglycinamidine synthase subunit PurQ / glutaminase: purQ (LXB15_07855).
L-Proline <=> (S)-1-Pyrroline-5-carboxylate. L-Proline + NAD+ <=> (S)-1-Pyrroline-5-carboxylate + NADH + H+ (R01248, EC 1.5.1.2). Catalysed by pyrroline-5-carboxylate reductase: proC (LXB15_04830).
L-Proline <=> (S)-1-Pyrroline-5-carboxylate. L-Proline + NADP+ <=> (S)-1-Pyrroline-5-carboxylate + NADPH + H+ (R01251, EC 1.5.1.2). Catalysed by pyrroline-5-carboxylate reductase: proC.
L-Proline <=> (S)-1-Pyrroline-5-carboxylate. L-Proline + Quinone <=> (S)-1-Pyrroline-5-carboxylate + Hydroquinone (R01253, EC 1.5.5.2). Catalysed by RHH-type transcriptional regulator, proline utilization regulon repressor / proline dehydrogenase / delta 1-pyrroline-5-carboxylate dehydrogenase: putA (LXB15_04575).
Phosphatidylethanolamine <=> Phosphatidate. Phosphatidylethanolamine + H2O <=> Ethanolamine + Phosphatidate (R02051, EC 3.1.4.4). Catalysed by phospholipase D1/2: LXB15_06705.
CDP-diacylglycerol <=> Phosphatidylcholine. CDP-diacylglycerol + Choline <=> CMP + Phosphatidylcholine (R05794, EC 2.7.8.24). Catalysed by phosphatidylcholine synthase: LXB15_08765.
Phosphatidylcholine <=> Phosphatidate. Phosphatidylcholine + H2O <=> Phosphatidate + Choline (R01310, EC 3.1.4.4). Catalysed by phospholipase D1/2: LXB15_06705.
ADP <=> ATP. ATP + NDP <=> ADP + Nucleoside triphosphate (R00331, EC 2.7.4.6). Catalysed by nucleoside-diphosphate kinase: ndk (LXB15_10870).
N-Acetyl-L-glutamate 5-semialdehyde <=> N-Acetyl-L-glutamate 5-phosphate. N-Acetyl-L-glutamate 5-semialdehyde + Orthophosphate + NADP+ <=> N-Acetyl-L-glutamate 5-phosphate + NADPH + H+ (R03443, EC 1.2.1.38). Catalysed by N-acetyl-gamma-glutamyl-phosphate reductase: argC (LXB15_10560).
L-Ornithine <=> Putrescine. L-Ornithine <=> Putrescine + CO2 (R00670, EC 4.1.1.17). Catalysed by ornithine decarboxylase: odc2 (LXB15_03635), LXB15_05170.
sn-Glycerol 3-phosphate <=> Glycerone phosphate. sn-Glycerol 3-phosphate + FAD <=> Glycerone phosphate + FADH2 (R00848, EC 1.1.5.3). Catalysed by glycerol-3-phosphate dehydrogenase: glpD (LXB15_05500).
sn-Glycerol 3-phosphate <=> 1-Acyl-sn-glycerol 3-phosphate. Acyl phosphate + sn-Glycerol 3-phosphate <=> 1-Acyl-sn-glycerol 3-phosphate + Orthophosphate (R12241, EC 2.3.1.275). Catalysed by acyl phosphate:glycerol-3-phosphate acyltransferase: plsY (LXB15_08435).
D-Ribulose 5-phosphate <=> D-Xylulose 5-phosphate (R01529, EC 5.1.3.1). Catalysed by ribulose-phosphate 3-epimerase: rpe (LXB15_16045).
2-Polyprenyl-6-methoxyphenol <=> 2-Polyprenyl-6-methoxy-1,4-benzoquinone. 2-Polyprenyl-6-methoxyphenol + Oxygen <=> 2-Polyprenyl-6-methoxy-1,4-benzoquinone + H2O (R08773, EC 1.14.13.-). Catalysed by 2-octaprenyl-6-methoxyphenol hydroxylase: LXB15_20040.
2-Polyprenyl-6-methoxy-1,4-benzoquinone <=> 2-Polyprenyl-3-methyl-6-methoxy-1,4-benzoquinone. 2-Polyprenyl-6-methoxy-1,4-benzoquinone + S-Adenosyl-L-methionine <=> 2-Polyprenyl-3-methyl-6-methoxy-1,4-benzoquinone + S-Adenosyl-L-homocysteine (R08774). Catalysed by demethylmenaquinone methyltransferase / 2-methoxy-6-polyprenyl-1,4-benzoquinol methylase: ubiE.
D-Fructose 1,6-bisphosphate <=> Glycerone phosphate + D-Glyceraldehyde 3-phosphate (R01068, EC 4.1.2.13). Catalysed by fructose-bisphosphate aldolase, class II: fba (LXB15_16065).
D-Glyceraldehyde 3-phosphate <=> Glycerone phosphate (R01015, EC 5.3.1.1). Catalysed by triosephosphate isomerase (TIM): tpiA (LXB15_09080).
D-Glyceraldehyde 3-phosphate <=> 3-Phospho-D-glyceroyl phosphate. D-Glyceraldehyde 3-phosphate + Orthophosphate + NAD+ <=> 3-Phospho-D-glyceroyl phosphate + NADH + H+ (R01061, EC 1.2.1.12). Catalysed by glyceraldehyde 3-phosphate dehydrogenase (phosphorylating): gap (LXB15_03560).
D-Glyceraldehyde 3-phosphate + D-Fructose 6-phosphate <=> D-Erythrose 4-phosphate + D-Xylulose 5-phosphate. D-Fructose 6-phosphate + D-Glyceraldehyde 3-phosphate <=> D-Erythrose 4-phosphate + D-Xylulose 5-phosphate (R01067, EC 2.2.1.1). Catalysed by transketolase: LXB15_02945.
D-Glyceraldehyde 3-phosphate + Sedoheptulose 7-phosphate <=> D-Xylulose 5-phosphate + D-Ribose 5-phosphate. Sedoheptulose 7-phosphate + D-Glyceraldehyde 3-phosphate <=> D-Ribose 5-phosphate + D-Xylulose 5-phosphate (R01641, EC 2.2.1.1). Catalysed by transketolase: LXB15_02945.
D-Ribose 5-phosphate <=> D-Ribulose 5-phosphate (R01056, EC 5.3.1.6). Catalysed by ribose 5-phosphate isomerase A: rpiA (LXB15_07575).
D-Fructose 6-phosphate <=> D-Fructose 1,6-bisphosphate. D-Fructose 1,6-bisphosphate + H2O <=> D-Fructose 6-phosphate + Orthophosphate (R00762, EC 3.1.3.11). Catalysed by fructose-1,6-bisphosphatase I: LXB15_16080; fructose-1,6-bisphosphatase II / sedoheptulose-1,7-bisphosphatase: glpX (LXB15_07995).
2-Oxoadipate <=> Glutaryl-CoA. 2-Oxoadipate + CoA + NAD+ <=> Glutaryl-CoA + CO2 + NADH + H+ (R01933, EC 1.2.1.-). Catalysed by dihydrolipoyl dehydrogenase: lpdA; 2-oxoglutarate dehydrogenase E2 component (dihydrolipoamide succinyltransferase): odhB.
Glutaryl-CoA <=> Crotonoyl-CoA. Glutaryl-CoA + Electron-transferring flavoprotein <=> Crotonoyl-CoA + Reduced electron-transferring flavoprotein + CO2 (R02488, EC 1.3.8.6). Catalysed by glutaryl-CoA dehydrogenase: LXB15_08025.
Indole <=> L-Tryptophan. L-Serine + Indole <=> L-Tryptophan + H2O (R00674, EC 4.2.1.20). Catalysed by tryptophan synthase alpha chain: trpA; tryptophan synthase beta chain: trpB.
Agmatine <=> Putrescine. Agmatine + H2O <=> Putrescine + Urea (R01157, EC 3.5.3.11). Catalysed by agmatinase: speB (LXB15_10550).
Propanoyl-CoA <=> (S)-Methylmalonyl-CoA. ATP + Propanoyl-CoA + HCO3- <=> ADP + Orthophosphate + (S)-Methylmalonyl-CoA (R01859, EC 6.4.1.3). Catalysed by propionyl-CoA carboxylase alpha subunit: LXB15_09320.
Isocitrate <=> Oxalosuccinate. Isocitrate + NADP+ <=> Oxalosuccinate + NADPH + H+ (R01899, EC 1.1.1.42). Catalysed by isocitrate dehydrogenase: LXB15_07770.
Oxalosuccinate <=> 2-Oxoglutarate. Oxalosuccinate <=> 2-Oxoglutarate + CO2 (R00268, EC 1.1.1.42). Catalysed by isocitrate dehydrogenase: LXB15_07770.
(S)-Malate <=> Fumarate. (S)-Malate <=> Fumarate + H2O (R01082, EC 4.2.1.2). Catalysed by fumarate hydratase, class II: fumC (LXB15_16380).
alpha-D-Glucose 6-phosphate <=> beta-D-Glucose 6-phosphate (R02739, EC 5.3.1.9). Catalysed by glucose-6-phosphate isomerase: pgi (LXB15_16210).
beta-D-Glucose 6-phosphate <=> D-Glucono-1,5-lactone 6-phosphate. beta-D-Glucose 6-phosphate + NADP+ <=> D-Glucono-1,5-lactone 6-phosphate + NADPH + H+ (R02736, EC 1.1.1.363, 1.1.1.49). Catalysed by glucose-6-phosphate 1-dehydrogenase: zwf (LXB15_16640).
D-Glucono-1,5-lactone 6-phosphate <=> 6-Phospho-D-gluconate. D-Glucono-1,5-lactone 6-phosphate + H2O <=> 6-Phospho-D-gluconate (R02035, EC 3.1.1.31). Catalysed by 6-phosphogluconolactonase: pgl (LXB15_16645).
6-Phospho-D-gluconate <=> D-Ribulose 5-phosphate. 6-Phospho-D-gluconate + NADP+ <=> D-Ribulose 5-phosphate + CO2 + NADPH + H+ (R01528, EC 1.1.1.44). Catalysed by 6-phosphogluconate dehydrogenase: gndA (LXB15_18040).
6-Phospho-D-gluconate <=> D-Ribulose 5-phosphate. 6-Phospho-D-gluconate + NAD+ <=> D-Ribulose 5-phosphate + CO2 + NADH + H+ (R10221, EC 1.1.1.343). Catalysed by 6-phosphogluconate dehydrogenase: gndA.
beta-D-Glucose 6-phosphate <=> D-Glucono-1,5-lactone 6-phosphate. beta-D-Glucose 6-phosphate + NAD+ <=> D-Glucono-1,5-lactone 6-phosphate + NADH + H+ (R10907, EC 1.1.1.363). Catalysed by glucose-6-phosphate 1-dehydrogenase: zwf.
alpha-D-Glucose 6-phosphate <=> beta-D-Fructose 6-phosphate (R02740, EC 5.3.1.9). Catalysed by glucose-6-phosphate isomerase: pgi.
alpha-D-Glucose 6-phosphate <=> D-Fructose 6-phosphate (R13199, EC 5.3.1.9). Catalysed by glucose-6-phosphate isomerase: pgi.
D-Glucose 6-phosphate <=> D-Glucose. ATP + D-Glucose <=> ADP + D-Glucose 6-phosphate (R00299, EC 2.7.1.2). Catalysed by glucokinase: LXB15_17860; glucokinase: LXB15_06505.
D-Glucono-1,5-lactone <=> D-Gluconic acid. D-Glucono-1,5-lactone + H2O <=> D-Gluconic acid (R01519, EC 3.1.1.17). Catalysed by gluconolactonase: LXB15_02585.
D-Glucose 6-phosphate <=> D-Fructose 6-phosphate (R00771, EC 5.3.1.9). Catalysed by glucose-6-phosphate isomerase: pgi.
myo-Inositol <=> 2,4,6/3,5-Pentahydroxycyclohexanone. myo-Inositol + NAD+ <=> 2,4,6/3,5-Pentahydroxycyclohexanone + NADH + H+ (R01183, EC 1.1.1.18). Catalysed by myo-inositol 2-dehydrogenase / D-chiro-inositol 1-dehydrogenase: iolG (LXB15_02450).
Starch <=> D-Glucose 1-phosphate. Starch + Orthophosphate <=> Amylose + D-Glucose 1-phosphate (R02111, EC 2.4.1.1). Catalysed by glycogen phosphorylase: LXB15_16215; 4-alpha-glucanotransferase: malQ (LXB15_01285).
1-Hydroxy-1,2-dihydrolycopene <=> 3,4-Dihydroanhydrorhodovibrin. 1-Hydroxy-1,2-dihydrolycopene + S-Adenosyl-L-methionine <=> 3,4-Dihydroanhydrorhodovibrin + S-Adenosyl-L-homocysteine (R07527, EC 2.1.1.210). Catalysed by demethylspheroidene O-methyltransferase: LXB15_06390.
3,4-Dihydroanhydrorhodovibrin <=> 3',4'-Dihydrorhodovibrin. 3,4-Dihydroanhydrorhodovibrin + H2O <=> 3',4'-Dihydrorhodovibrin (R07528, EC 4.2.1.131). Catalysed by carotenoid 1,2-hydratase: LXB15_06400.
3',4'-Dihydrorhodovibrin <=> 3,4,3',4'-Tetrahydrospirilloxanthin. 3',4'-Dihydrorhodovibrin + S-Adenosyl-L-methionine <=> 3,4,3',4'-Tetrahydrospirilloxanthin + S-Adenosyl-L-homocysteine (R07529, EC 2.1.1.210). Catalysed by demethylspheroidene O-methyltransferase: LXB15_06390.
L-Homoserine <=> O-Succinyl-L-homoserine. Succinyl-CoA + L-Homoserine <=> CoA + O-Succinyl-L-homoserine (R01777, EC 2.3.1.46). Catalysed by homoserine O-acetyltransferase/O-succinyltransferase: LXB15_01765.
Succinate <=> Succinyl-CoA. ATP + Succinate + CoA <=> ADP + Orthophosphate + Succinyl-CoA (R00405, EC 6.2.1.5). Catalysed by succinyl-CoA synthetase alpha subunit: sucD (LXB15_19680); succinyl-CoA synthetase beta subunit: sucC (LXB15_19675).
Succinate <=> Fumarate. Quinone + Succinate <=> Hydroquinone + Fumarate (R02164, EC 1.3.5.1). Catalysed by succinate dehydrogenase flavoprotein subunit: sdhA (LXB15_20560); succinate dehydrogenase iron-sulfur subunit: LXB15_20545; succinate dehydrogenase cytochrome b subunit: sdhC (LXB15_20570); succinate dehydrogenase membrane anchor subunit: sdhD (LXB15_20565).
L-Threonine <=> Glycine. L-Threonine <=> Glycine + Acetaldehyde (R00751, EC 4.1.2.48). Catalysed by threonine aldolase: LXB15_14350.
L-Threonine <=> 2-Oxobutanoate. L-Threonine <=> 2-Oxobutanoate + Ammonia (R00996, EC 4.3.1.19). Catalysed by threonine dehydratase: ilvA.
Chlorobactene <=> Hydroxychlorobactene. Chlorobactene + H2O <=> Hydroxychlorobactene (R07543, EC 4.2.1.131). Catalysed by carotenoid 1,2-hydratase: LXB15_06400.
Penicillin <=> Penicilloic acid. Penicillin + H2O <=> Penicilloic acid (R06363, EC 3.5.2.6). Catalysed by beta-lactamase class A: bla (LXB15_04945), bla (LXB15_14740).
Fe-coproporphyrin III <=> Coproporphyrin III. Fe-coproporphyrin III + 2 H+ <=> Coproporphyrin III + Fe2+ (R11329, EC 4.99.1.9). Catalysed by protoporphyrin/coproporphyrin ferrochelatase: hemH.
Aminofructose 6-phosphate <=> Iminoerythrose 4-phosphate. Aminofructose 6-phosphate + D-Ribose 5-phosphate <=> Iminoerythrose 4-phosphate + Sedoheptulose 7-phosphate (R06590, EC 2.2.1.1). Catalysed by transketolase: LXB15_02945.
5-Amino-5-deoxy-3-dehydroshikimate <=> 3-Amino-5-hydroxybenzoate. 5-Amino-5-deoxy-3-dehydroshikimate <=> 3-Amino-5-hydroxybenzoate + H2O (R06595, EC 4.2.1.144). Catalysed by 3-amino-5-hydroxybenzoate synthase: LXB15_06500.
AMP <=> ADP. ATP + AMP <=> 2 ADP (R00127, EC 2.7.4.3). Catalysed by adenylate kinase: LXB15_09405.
IMP <=> 1-(5'-Phosphoribosyl)-5-formamido-4-imidazolecarboxamide. IMP + H2O <=> 1-(5'-Phosphoribosyl)-5-formamido-4-imidazolecarboxamide (R01127, EC 3.5.4.10). Catalysed by phosphoribosylaminoimidazolecarboxamide formyltransferase / IMP cyclohydrolase: purH (LXB15_19600).
IMP <=> Xanthosine 5'-phosphate. IMP + NAD+ + H2O <=> Xanthosine 5'-phosphate + NADH + H+ (R01130, EC 1.1.1.205). Catalysed by IMP dehydrogenase: guaB (LXB15_03125).
Xanthosine 5'-phosphate <=> Xanthine. Xanthosine 5'-phosphate + Diphosphate <=> Xanthine + 5-Phospho-alpha-D-ribose 1-diphosphate (R02142, EC 2.4.2.22, 2.4.2.8). Catalysed by hypoxanthine phosphoribosyltransferase: hpt (LXB15_01715); xanthine phosphoribosyltransferase: gpt (LXB15_10120).
Xanthosine 5'-phosphate <=> Xanthosine. Xanthosine 5'-phosphate + H2O <=> Xanthosine + Orthophosphate (R02719, EC 3.1.3.5). Catalysed by 5'/3'-nucleotidase: surE (LXB15_08145); 5'-nucleotidase / UDP-sugar diphosphatase: LXB15_18855.
Sulfate <=> Adenylyl sulfate. ATP + Sulfate <=> Diphosphate + Adenylyl sulfate (R00529, EC 2.7.7.4). Catalysed by sulfate adenylyltransferase subunit 1: cysN (LXB15_20010); sulfate adenylyltransferase subunit 2: cysD (LXB15_20015).
L-Asparagine <=> L-Aspartate. ATP + L-Aspartate + L-Glutamine + H2O <=> AMP + Diphosphate + L-Asparagine + L-Glutamate (R00578, EC 6.3.5.4). Catalysed by asparagine synthase (glutamine-hydrolysing): asnB (LXB15_06515), LXB15_14655.
N-Acetylornithine <=> L-Ornithine. N-Acetylornithine + H2O <=> Acetate + L-Ornithine (R00669, EC 3.5.1.16). Catalysed by acetylornithine deacetylase: argE (LXB15_11145).
Ethanol <=> Acetaldehyde. Ethanol + NAD+ <=> Acetaldehyde + NADH + H+ (R00754, EC 1.1.1.1). Catalysed by alcohol dehydrogenase, propanol-preferring: LXB15_02545.
5-Phosphoribosylamine <=> 5-Phospho-alpha-D-ribose 1-diphosphate. 5-Phosphoribosylamine + Diphosphate + L-Glutamate <=> L-Glutamine + 5-Phospho-alpha-D-ribose 1-diphosphate + H2O (R01072, EC 2.4.2.14). Catalysed by amidophosphoribosyltransferase: purF (LXB15_11020).
L-Leucine <=> 4-Methyl-2-oxopentanoate. L-Leucine + 2-Oxoglutarate <=> 4-Methyl-2-oxopentanoate + L-Glutamate (R01090, EC 2.6.1.42). Catalysed by branched-chain amino acid aminotransferase: LXB15_03950.
Butanoyl-CoA <=> Crotonoyl-CoA. Butanoyl-CoA + FAD <=> FADH2 + Crotonoyl-CoA (R01175, EC 1.3.8.7). Catalysed by acyl-CoA dehydrogenase: LXB15_14610.
beta-D-Glucose <=> beta-D-Glucose 6-phosphate. ATP + beta-D-Glucose <=> ADP + beta-D-Glucose 6-phosphate (R01600, EC 2.7.1.2). Catalysed by glucokinase: LXB15_17860; glucokinase: LXB15_06505.
alpha-D-Glucose <=> alpha-D-Glucose 6-phosphate. ATP + alpha-D-Glucose <=> ADP + alpha-D-Glucose 6-phosphate (R01786, EC 2.7.1.2). Catalysed by glucokinase: LXB15_17860; glucokinase: LXB15_06505.
(S)-3-Hydroxybutanoyl-CoA <=> Acetoacetyl-CoA. (S)-3-Hydroxybutanoyl-CoA + NAD+ <=> Acetoacetyl-CoA + NADH + H+ (R01975, EC 1.1.1.35). Catalysed by 3-hydroxyacyl-CoA dehydrogenase / enoyl-CoA hydratase / 3-hydroxybutyryl-CoA epimerase: LXB15_15840.
N-Acetylornithine <=> N-Acetyl-L-glutamate 5-semialdehyde. N-Acetylornithine + 2-Oxoglutarate <=> N-Acetyl-L-glutamate 5-semialdehyde + L-Glutamate (R02283, EC 2.6.1.11). Catalysed by acetylornithine/N-succinyldiaminopimelate aminotransferase: LXB15_14030.
(R,R)-Butane-2,3-diol <=> (R)-Acetoin. (R,R)-Butane-2,3-diol + NAD+ <=> (R)-Acetoin + NADH + H+ (R02946, EC 1.1.1.4). Catalysed by meso-butanediol dehydrogenase / (S,S)-butanediol dehydrogenase / diacetyl reductase: LXB15_02960.
(S)-3-Hydroxybutanoyl-CoA <=> Crotonoyl-CoA. (S)-3-Hydroxybutanoyl-CoA <=> Crotonoyl-CoA + H2O (R03026, EC 4.2.1.17). Catalysed by enoyl-CoA hydratase: LXB15_05520; 3-hydroxyacyl-CoA dehydrogenase / enoyl-CoA hydratase / 3-hydroxybutyryl-CoA epimerase: LXB15_15840.
(S)-2-Methylbutanoyl-CoA <=> 2-Methylbut-2-enoyl-CoA. (S)-2-Methylbutanoyl-CoA + Acceptor <=> 2-Methylbut-2-enoyl-CoA + Reduced acceptor (R03172, EC 1.3.8.7). Catalysed by acyl-CoA dehydrogenase: LXB15_14610.
Links (S)-2-Methylbutanoyl-CoA and CoA. (S)-2-Methylbutanoyl-CoA + Enzyme N6-(dihydrolipoyl)lysine <=> CoA + [Dihydrolipoyllysine-residue (2-methylpropanoyl)transferase] S-(2-methylbutanoyl)dihydrolipoyllysine (R03174, EC 2.3.1.168). Catalysed by 2-oxoisovalerate dehydrogenase E2 component (dihydrolipoyl transacylase): LXB15_17960.
(S,S)-Butane-2,3-diol <=> (S)-Acetoin. (S,S)-Butane-2,3-diol + NAD+ <=> (S)-Acetoin + NADH + H+ (R03707, EC 1.1.1.76). Catalysed by meso-butanediol dehydrogenase / (S,S)-butanediol dehydrogenase / diacetyl reductase: LXB15_02960.
5-Phosphoribosylamine <=> 5'-Phosphoribosylglycinamide. ATP + 5-Phosphoribosylamine + Glycine <=> ADP + Orthophosphate + 5'-Phosphoribosylglycinamide (R04144, EC 6.3.4.13). Catalysed by phosphoribosylamine---glycine ligase: purD (LXB15_15855).
5'-Phosphoribosylglycinamide <=> 5'-Phosphoribosyl-N-formylglycinamide. 10-Formyltetrahydrofolate + 5'-Phosphoribosylglycinamide <=> Tetrahydrofolate + 5'-Phosphoribosyl-N-formylglycinamide (R04325, EC 2.1.2.2). Catalysed by phosphoribosylglycinamide formyltransferase 1: purN (LXB15_10800).
5'-Phosphoribosyl-N-formylglycinamide <=> 2-(Formamido)-N1-(5'-phosphoribosyl)acetamidine. ATP + 5'-Phosphoribosyl-N-formylglycinamide + L-Glutamine + H2O <=> ADP + Orthophosphate + 2-(Formamido)-N1-(5'-phosphoribosyl)acetamidine + L-Glutamate (R04463, EC 6.3.5.3). Catalysed by phosphoribosylformylglycinamidine synthase subunit PurS: purS (LXB15_07865); phosphoribosylformylglycinamidine synthase subunit PurQ / glutaminase: purQ; phosphoribosylformylglycinamidine synthase subunit PurL: purL (LXB15_07835).
2-(Formamido)-N1-(5'-phosphoribosyl)acetamidine <=> Aminoimidazole ribotide. ATP + 2-(Formamido)-N1-(5'-phosphoribosyl)acetamidine <=> ADP + Orthophosphate + Aminoimidazole ribotide (R04208, EC 6.3.3.1). Catalysed by phosphoribosylformylglycinamidine cyclo-ligase: purM (LXB15_10795).
5-Carboxyamino-1-(5-phospho-D-ribosyl)imidazole <=> 1-(5-Phospho-D-ribosyl)-5-amino-4-imidazolecarboxylate (R07405, EC 5.4.99.18). Catalysed by 5-(carboxyamino)imidazole ribonucleotide mutase: purE (LXB15_14205).
1-(5'-Phosphoribosyl)-5-amino-4-(N-succinocarboxamide)-imidazole <=> 1-(5'-Phosphoribosyl)-5-amino-4-imidazolecarboxamide. 1-(5'-Phosphoribosyl)-5-amino-4-(N-succinocarboxamide)-imidazole <=> Fumarate + 1-(5'-Phosphoribosyl)-5-amino-4-imidazolecarboxamide (R04559, EC 4.3.2.2). Catalysed by adenylosuccinate lyase: purB (LXB15_07895).
1-(5'-Phosphoribosyl)-5-amino-4-imidazolecarboxamide <=> 1-(5'-Phosphoribosyl)-5-formamido-4-imidazolecarboxamide. 10-Formyltetrahydrofolate + 1-(5'-Phosphoribosyl)-5-amino-4-imidazolecarboxamide <=> Tetrahydrofolate + 1-(5'-Phosphoribosyl)-5-formamido-4-imidazolecarboxamide (R04560, EC 2.1.2.3). Catalysed by phosphoribosylaminoimidazolecarboxamide formyltransferase / IMP cyclohydrolase: purH.
(2S,3S)-3-Hydroxy-2-methylbutanoyl-CoA <=> 2-Methylacetoacetyl-CoA. (2S,3S)-3-Hydroxy-2-methylbutanoyl-CoA + NAD+ <=> 2-Methylacetoacetyl-CoA + NADH + H+ (R04203, EC 1.1.1.35). Catalysed by 3-hydroxyacyl-CoA dehydrogenase / enoyl-CoA hydratase / 3-hydroxybutyryl-CoA epimerase: LXB15_15840.
(2S,3S)-3-Hydroxy-2-methylbutanoyl-CoA <=> 2-Methylbut-2-enoyl-CoA. (2S,3S)-3-Hydroxy-2-methylbutanoyl-CoA <=> 2-Methylbut-2-enoyl-CoA + H2O (R04204, EC 4.2.1.17). Catalysed by enoyl-CoA hydratase: LXB15_05520; 3-hydroxyacyl-CoA dehydrogenase / enoyl-CoA hydratase / 3-hydroxybutyryl-CoA epimerase: LXB15_15840.
2-Octaprenyl-6-methoxy-1,4-benzoquinone <=> 2-Octaprenyl-3-methyl-6-methoxy-1,4-benzoquinone. 2-Octaprenyl-6-methoxy-1,4-benzoquinone + S-Adenosyl-L-methionine <=> 2-Octaprenyl-3-methyl-6-methoxy-1,4-benzoquinone + S-Adenosyl-L-homocysteine (R04990). Catalysed by demethylmenaquinone methyltransferase / 2-methoxy-6-polyprenyl-1,4-benzoquinol methylase: ubiE.
2-Octaprenyl-3-methyl-5-hydroxy-6-methoxy-1,4-benzoquinone <=> Ubiquinone-8. 2-Octaprenyl-3-methyl-5-hydroxy-6-methoxy-1,4-benzoquinone + S-Adenosyl-L-methionine <=> Ubiquinone-8 + S-Adenosyl-L-homocysteine (R05614, EC 2.1.1.64). Catalysed by 2-polyprenyl-6-hydroxyphenyl methylase / 3-demethylubiquinone-9 3-methyltransferase: ubiG.
Chlorophyllide <=> Protochlorophyllide. Chlorophyllide + Oxidized ferredoxin + 2 ADP + 2 Orthophosphate <=> Protochlorophyllide + Reduced ferredoxin + 2 ATP + 2 H2O (R06282, EC 1.3.7.7). Catalysed by light-independent protochlorophyllide reductase subunit L: bchL (LXB15_06295).
Chlorophyllide <=> Chlorophyll a. Chlorophyllide + Phytyl diphosphate <=> Chlorophyll a + Diphosphate (R06284, EC 2.5.1.62). Catalysed by chlorophyll/bacteriochlorophyll a synthase: chlG (LXB15_06260).
Chlorophyllide b <=> Chlorophyll b. Chlorophyllide b + Phytyl diphosphate <=> Chlorophyll b + Diphosphate (R09067, EC 2.5.1.62). Catalysed by chlorophyll/bacteriochlorophyll a synthase: chlG.
Chlorophyllide <=> 3-Vinylbacteriochlorophyllide a. Chlorophyllide + 2 Reduced ferredoxin + ATP + H2O + 2 H+ <=> 3-Vinylbacteriochlorophyllide a + 2 Oxidized ferredoxin + ADP + Orthophosphate (R09053, EC 1.3.7.15). Catalysed by 3,8-divinyl chlorophyllide a/chlorophyllide a reductase subunit Y: bchY (LXB15_06375); 3,8-divinyl chlorophyllide a/chlorophyllide a reductase subunit Z: bchZ (LXB15_06370).
3-Vinylbacteriochlorophyllide a <=> 3-Hydroxyethylbacteriochlorophyllide a. 3-Vinylbacteriochlorophyllide a + H2O <=> 3-Hydroxyethylbacteriochlorophyllide a (R09054, EC 4.2.1.165). Catalysed by 3-vinyl bacteriochlorophyllide hydratase: bchF (LXB15_06275).
3-Hydroxyethylbacteriochlorophyllide a <=> Bacteriochlorophyllide a. 3-Hydroxyethylbacteriochlorophyllide a + NAD+ <=> Bacteriochlorophyllide a + NADH + H+ (R09055, EC 1.1.1.396). Catalysed by bacteriochlorophyllide a dehydrogenase: bchC (LXB15_06385).
Bacteriochlorophyllide a <=> Geranylgeranyl bacteriochlorophyllide a. Geranylgeranyl diphosphate + Bacteriochlorophyllide a <=> Geranylgeranyl bacteriochlorophyllide a + Diphosphate (R11514, EC 2.5.1.133). Catalysed by chlorophyll/bacteriochlorophyll a synthase: chlG.
Chlorophyllide <=> 3-Hydroxyethylchlorophyllide a. Chlorophyllide + H2O <=> 3-Hydroxyethylchlorophyllide a (R09059, EC 4.2.1.165). Catalysed by 3-vinyl bacteriochlorophyllide hydratase: bchF.
3-Hydroxyethylchlorophyllide a <=> 3-Hydroxyethylbacteriochlorophyllide a. 3-Hydroxyethylchlorophyllide a + 2 Reduced ferredoxin + ATP + H2O + 2 H+ <=> 3-Hydroxyethylbacteriochlorophyllide a + 2 Oxidized ferredoxin + ADP + Orthophosphate (R09060, EC 1.3.7.15). Catalysed by 3,8-divinyl chlorophyllide a/chlorophyllide a reductase subunit Y: bchY; 3,8-divinyl chlorophyllide a/chlorophyllide a reductase subunit Z: bchZ.
dTDP-6-deoxy-beta-L-talose <=> dTDP-L-rhamnose (R10279, EC 5.1.3.25). Catalysed by dTDP-L-rhamnose 4-epimerase: LXB15_13675.
meso-2,3-Butanediol <=> (R)-Acetoin. meso-2,3-Butanediol + NAD+ <=> (R)-Acetoin + NADH + H+ (R10505, EC 1.1.1.-). Catalysed by meso-butanediol dehydrogenase / (S,S)-butanediol dehydrogenase / diacetyl reductase: LXB15_02960.
UDP-glucose <=> D-Glucose 1-phosphate. UTP + D-Glucose 1-phosphate <=> Diphosphate + UDP-glucose (R00289, EC 2.7.7.9). Catalysed by UTP--glucose-1-phosphate uridylyltransferase: galU (LXB15_14315).
D-Fructose <=> D-Fructose 6-phosphate. ATP + D-Fructose <=> ADP + D-Fructose 6-phosphate (R00760, EC 2.7.1.4). Catalysed by fructokinase: LXB15_03835.
alpha,alpha'-Trehalose 6-phosphate <=> alpha,alpha-Trehalose. alpha,alpha'-Trehalose 6-phosphate + H2O <=> alpha,alpha-Trehalose + Orthophosphate (R02778, EC 3.1.3.12). Catalysed by trehalose 6-phosphate phosphatase: otsB (LXB15_02145).
UDP-3-ketoglucose <=> UDP-kanosamine. UDP-3-ketoglucose + L-Glutamate <=> UDP-kanosamine + 2-Oxoglutarate (R06586, EC 2.6.1.-). Catalysed by 3-amino-5-hydroxybenzoate synthase: LXB15_06500.
Prephytoene diphosphate <=> all-trans-Phytoene + Diphosphate (R07270, EC 2.5.1.32). Catalysed by 15-cis-phytoene synthase: LXB15_08180, LXB15_16105.
Enzyme N6-(dihydrolipoyl)lysine + NAD+ <=> Enzyme N6-(lipoyl)lysine + NADH + H+ (R07618, EC 1.8.1.4). Catalysed by dihydrolipoyl dehydrogenase: lpdA.

## Other genes on the map
ppdK (LXB15_15620): pyruvate, orthophosphate dikinase [K01006; EC 2.7.9.1]
plsX (LXB15_10650): phosphate acyltransferase [K03621; EC 2.3.1.274]

Name of this pathway: Biosynthesis of secondary metabolites - Aurantimonas sp. HBX-1
KEGG pathway aub01110

## Modules complete in this genome
Valine/isoleucine biosynthesis, pyruvate => valine / 2-oxobutanoate => isoleucine (M00019)
Cysteine biosynthesis, serine => cysteine (M00021)
Shikimate pathway, phosphoenolpyruvate + erythrose-4P => chorismate (M00022)
Tryptophan biosynthesis, chorismate => tryptophan (M00023)
C10-C20 isoprenoid biosynthesis, bacteria (M00364)
Histidine biosynthesis, PRPP => histidine (M00026)
Glyoxylate cycle (M00012)
Lycopene biosynthesis, geranylgeranyl-PP => lycopene (M00097)
Trehalose biosynthesis, D-glucose-1P => trehalose (M00565)
Leucine biosynthesis, 2-oxoisovalerate => 2-oxoisocaproate (M00432)
Spirilloxanthin biosynthesis, bacteria, lycopene => spirilloxanthin (M01039)
Zeaxanthin biosynthesis, lycopene => beta-carotene => zeaxanthin (M01045)
